One subsystem of Path2Models BMID000000141029, a genome-scale metabolic model of Burkholderia pseudomallei (strain 1710b): 1 reaction and 3 genes.
The model assigns no subsystems; reactions are grouped by the KEGG pathway of their KEGG reaction, so a group may be only a fragment of its pathway. Arrows are two-way because the pipeline did not curate directions.

reaction | equation | compartment | EC | gene rule | PMID
sedoheptulose-7-phosphate:D-glyceraldehyde-3-phosphate glycolaldehydetransferase | sedoheptulose 7-phosphate(2-) + 1-deoxy-1-imino-D-erythrose 4-phosphate <=> 3-amino-3-deoxy-D-fructose 6-phosphate + D-ribose 5-phosphate | intracellular | 2.2.1.-, 2.2.1.1 | BURPS1710b_2655 or BURPS1710b_2656 or BURPS1710b_3467 | -

Genes: BURPS1710b_2655, BURPS1710b_2656, BURPS1710b_3467

Subsystem: Biosynthesis of ansamycins